beta-Alanine metabolism in Lactiplantibacillus plantarum
Subsystem of Lactobacillus plantarum strain MHO2.5 (Tjmoutinho/Lactobacillus), a genome-scale metabolic model of Lactiplantibacillus plantarum. It holds 4 reactions and 4 genes.
The model file names no subsystems; reactions are grouped by the subsystem or pathway that their identifiers have in BiGG, VMH, KEGG or MetaCyc, so a group may be only a fragment of its pathway.

1. N-Acetyl-beta-alanine amidohydrolase, EC 3.5.1.21
   H2O + N-Acetyl-beta-alanine <=> Acetate + beta-Alanine  (cytosol)
   Genes: 1590_._337_._peg_._581

2. 3-aminopropanal:NAD+ oxidoreductase, EC 1.2.1.-, 1.2.1.19, 1.2.1.3
   NADH + 2 H+ + beta-Alanine <=> H2O + NAD + 3-Aminopropanal  (cytosol)
   Genes: 1590_._337_._peg_._1538

3. beta-alanyl-CoA ammonia-lyase (acryloyl-CoA-forming), EC 4.3.1.6
   beta-Alanyl-CoA <=> NH3 + Acrylyl-CoA  (cytosol)
   Genes: 1590_._337_._peg_._1650

4. L-aspartate 1-carboxy-lyase (beta-alanine-forming), EC 4.1.1.11, 4.1.1.15
   L-Aspartate + H+ => CO2 + beta-Alanine  (cytosol)
   Genes: 1590_._337_._peg_._1227

Genes: 1590_._337_._peg_._581, 1590_._337_._peg_._1650, 1590_._337_._peg_._1227, 1590_._337_._peg_._1538